Fatty acid biosynthesis in Pasteurella multocida
Subsystem of 747.973 (emmamglass/PATHGENN), a genome-scale metabolic model of Pasteurella multocida. It holds 40 reactions and 22 genes.
The model file names no subsystems; reactions are grouped by the subsystem or pathway that their identifiers have in BiGG, VMH, KEGG or MetaCyc, so a group may be only a fragment of its pathway.
The model names genes by KEGG entries, such as bgm:CAL15_20670. These are probably homologs, not this organism's own genes.

- Palmitate + ATP + CoA → Palmitoyl-CoA + PPi + AMP + H+ in the cytosol. Acyl-Coenzyme A Ligase (EC 6.2.1.3), encoded by bgm:CAL15_20670 or pdag:4362423_01276 or rmb:K529_013675 or pdag:4362423_00697.
- (R)-3-Hydroxyoctanoyl-[acyl-carrier protein] ⇌ (2E)-Octenoyl-[acp] + H2O in the cytosol. Fatty-Acid Synthase (EC 2.3.1.85, 2.3.1.86, 4.2.1.58), encoded by pdag:4362423_01393 or pdag:4362423_00869 or dov:DSCO28_21750.
- NADPH + H+ + (2E)-Octenoyl-[acp] ⇌ NADP + Octanoyl-ACP in the cytosol. Enoyl-[Acyl-Carrier-Protein] Reductase (Nadph) (N-C8:0) (EC 1.3.1.10, 1.3.1.39, 2.3.1.85), encoded by pdag:4362423_01168.
- Octanoyl-ACP + Malonyl-acyl-carrierprotein- ⇌ 3-oxodecanoyl-acp + CO2 + ACP in the cytosol. 3-oxo-decanoyl-[acyl-carrier protein] synthase (EC 2.3.1.179, 2.3.1.180, 2.3.1.41), encoded by dvn:HQ394_00695 or pdag:4362423_00207 or dex:HWD60_02110 or sof:NCTC11214_00600 or aok:A3BBH6_12050 or pdag:4362423_01542 or pdag:4362423_01539.
- NADP + (R)-3-Hydroxydecanoyl-[acyl-carrier protein] ⇌ NADPH + H+ + 3-oxodecanoyl-acp in the cytosol. (3R)-3-Hydroxydecanoyl-[acyl-carrier-protein]:NADP+ oxidoreductase (EC 1.1.1.100, 2.3.1.85, 2.3.1.86), encoded by pdag:4362423_01541 or pdag:4362423_00074.
- Butyryl-ACP + Malonyl-acyl-carrierprotein- ⇌ 3-Oxohexanoyl-[acp] + CO2 + ACP in the cytosol. 3-oxo-hexanoyl-[acyl-carrier protein] synthase (EC 2.3.1.179, 2.3.1.180, 2.3.1.41), encoded by dvn:HQ394_00695 or pdag:4362423_00207 or dex:HWD60_02110 or sof:NCTC11214_00600 or aok:A3BBH6_12050 or pdag:4362423_01542 or pdag:4362423_01539.
- NADP + D-3-Hydroxyhexanoyl-[acp] ⇌ NADPH + 3-Oxohexanoyl-[acp] in the cytosol. 3-Hydroxyhexanoyl-[Acyl-Carrier Protein] Reductase (EC 1.1.1.100, 2.3.1.85, 2.3.1.86), encoded by pdag:4362423_01541 or pdag:4362423_00074.
- Myristoyl-ACP + Malonyl-acyl-carrierprotein- ⇌ 3-oxohexadecanoyl-acp + CO2 + ACP in the cytosol. 3-oxoacyl-[acyl-carrier-protein] synthase (EC 2.3.1.179, 2.3.1.180, 2.3.1.41), encoded by dvn:HQ394_00695 or pdag:4362423_00207 or dex:HWD60_02110 or sof:NCTC11214_00600 or aok:A3BBH6_12050 or pdag:4362423_01542 or pdag:4362423_01539.
- NADP + 2 H+ + R-3-hydroxypalmitoyl-acyl-carrierprotein- ⇌ NADPH + 3-oxohexadecanoyl-acp in the cytosol. (3R)-3-Hydroxypalmitoyl-[acyl-carrier-protein]:NADP+ oxidoreductase (EC 1.1.1.100, 2.3.1.85, 2.3.1.86), encoded by pdag:4362423_01541 or pdag:4362423_00074.
- Dodecanoyl-ACP + Malonyl-acyl-carrierprotein- ⇌ 3-oxotetradecanoyl-acp + CO2 + ACP in the cytosol. Beta-Ketoacyl-Acp Synthetase (EC 2.3.1.179, 2.3.1.180, 2.3.1.41), encoded by dvn:HQ394_00695 or pdag:4362423_00207 or dex:HWD60_02110 or sof:NCTC11214_00600 or aok:A3BBH6_12050 or pdag:4362423_01542 or pdag:4362423_01539.
- NADP + HMA ⇌ NADPH + 3-oxotetradecanoyl-acp in the cytosol. 3-Oxo-Meristoyl-[Acyl-Carrier Protein] Reductase (EC 1.1.1.100, 2.3.1.85, 2.3.1.86), encoded by pdag:4362423_01541 or pdag:4362423_00074.
- Hexanoyl-ACP + H+ + Malonyl-acyl-carrierprotein- ⇌ 3-oxooctanoyl-acp + CO2 + ACP in the cytosol. 3-oxo-octanoyl-[acyl-carrier protein] synthase (EC 2.3.1.179, 2.3.1.180, 2.3.1.41), encoded by dvn:HQ394_00695 or pdag:4362423_00207 or dex:HWD60_02110 or sof:NCTC11214_00600 or aok:A3BBH6_12050 or pdag:4362423_01542 or pdag:4362423_01539.
- NADP + (R)-3-Hydroxyoctanoyl-[acyl-carrier protein] ⇌ NADPH + H+ + 3-oxooctanoyl-acp in the cytosol. (3R)-3-Hydroxyoctanoyl-[acyl-carrier-protein]:NADP+ oxidoreductase (EC 1.1.1.100, 2.3.1.85, 2.3.1.86), encoded by pdag:4362423_01541 or pdag:4362423_00074.
- Acetyl-ACP + Malonyl-acyl-carrierprotein- ⇌ Acetoacetyl-ACP + CO2 + ACP in the cytosol. Acetoacetyl-[Acyl-Carrier Protein] Synthase (EC 2.3.1.179, 2.3.1.180, 2.3.1.41), encoded by dvn:HQ394_00695 or pdag:4362423_00207 or dex:HWD60_02110 or sof:NCTC11214_00600 or aok:A3BBH6_12050 or pdag:4362423_01542 or pdag:4362423_01539.
- NADP + (R)-3-Hydroxybutanoyl-[acyl-carrier protein] ⇌ NADPH + Acetoacetyl-ACP in the cytosol. (3R)-3-Hydroxybutanoyl-[acyl-carrier protein]:NADP+ oxidoreductase (EC 1.1.1.100, 2.3.1.85, 2.3.1.86), encoded by pdag:4362423_01541 or pdag:4362423_00074.
- Decanoyl-ACP + Malonyl-acyl-carrierprotein- ⇌ 3-oxododecanoyl-acp + CO2 + ACP in the cytosol. 3-oxo-dodecanoyl-[acyl-carrier protein] synthase (EC 2.3.1.179, 2.3.1.180, 2.3.1.41), encoded by dvn:HQ394_00695 or pdag:4362423_00207 or dex:HWD60_02110 or sof:NCTC11214_00600 or aok:A3BBH6_12050 or pdag:4362423_01542 or pdag:4362423_01539.
- NADP + D-3-Hydroxydodecanoyl-[acp] ⇌ NADPH + 3-oxododecanoyl-acp in the cytosol. 3-Oxo-Dodecanoyl-[Acyl-Carrier Protein] Reductase (EC 1.1.1.100, 2.3.1.85, 2.3.1.86), encoded by pdag:4362423_01541 or pdag:4362423_00074.
- hexadecanoyl-acp + H+ + Malonyl-acyl-carrierprotein- ⇌ 3-Oxostearoyl-[acp] + CO2 + ACP in the cytosol. 3-Oxoacyl-[Acyl-Carrier-Protein] Synthase Homolog (EC 2.3.1.-, 2.3.1.179, 2.3.1.41), encoded by dvn:HQ394_00695 or pdag:4362423_00207 or dex:HWD60_02110 or sof:NCTC11214_00600 or aok:A3BBH6_12050 or pdag:4362423_01542 or pdag:4362423_01539.
- H+ + Malonyl-CoA + ACP ⇌ CoA + Malonyl-acyl-carrierprotein- in the cytosol. FabD (EC 2.3.1.39, 2.3.1.85, 2.3.1.86), encoded by pdag:4362423_00073.
- NAD + Octanoyl-ACP ⇌ NADH + H+ + (2E)-Octenoyl-[acp] in the cytosol. Trans Oct-2-Enoyl-[Acp] Reductase (EC 1.3.1.9, 2.3.1.86), encoded by pdag:4362423_01168.
- D-3-Hydroxyhexanoyl-[acp] ⇌ (2E)-Hexenoyl-[acp] + H2O in the cytosol. Fatty-Acid Synthase (EC 2.3.1.85, 2.3.1.86, 4.2.1.58), encoded by pdag:4362423_01393 or pdag:4362423_00869 or dov:DSCO28_21750.
- NADPH + H+ + (2E)-Hexenoyl-[acp] ⇌ NADP + Hexanoyl-ACP in the cytosol. Enoyl-[Acyl-Carrier-Protein] Reductase (Nadph) (N-C6:0) (EC 1.3.1.10, 1.3.1.39, 2.3.1.85), encoded by pdag:4362423_01168.
- NAD + Hexanoyl-ACP ⇌ NADH + H+ + (2E)-Hexenoyl-[acp] in the cytosol. Trans Hex-2-Enoyl-[Acp]-Reductase (EC 1.3.1.9, 2.3.1.86), encoded by pdag:4362423_01168.
- (R)-3-Hydroxydecanoyl-[acyl-carrier protein] ⇌ (2E)-Decenoyl-[acp] + H2O + H+ in the cytosol. Fatty-Acid Synthase (EC 2.3.1.85, 2.3.1.86, 4.2.1.58), encoded by pdag:4362423_01393 or pdag:4362423_00869 or dov:DSCO28_21750.
- (2E)-Decenoyl-[acp] ⇌ cis-3-Decenoyl-[acyl-carrier protein] in the cytosol. decenoyl-[acyl-carrier-protein] delta2-trans-delta3-cis-isomerase (EC 5.3.3.14), encoded by pdag:4362423_00869.
- NAD + Decanoyl-ACP ⇌ NADH + 2 H+ + (2E)-Decenoyl-[acp] in the cytosol. 2enoyl-acp reductase (c10:0) (EC 1.3.1.9, 2.3.1.86), encoded by pdag:4362423_01168.
- NADPH + 2 H+ + (2E)-Decenoyl-[acp] ⇌ NADP + Decanoyl-ACP in the cytosol. Enoyl-[Acyl-Carrier-Protein] Reductase (Nadph) (N-C10:0) (EC 1.3.1.10, 2.3.1.85), encoded by pdag:4362423_01168.
- (R)-3-Hydroxybutanoyl-[acyl-carrier protein] ⇌ But-2-enoyl-[acyl-carrier protein] + H2O in the cytosol. Crotonoyl-[Acyl-Carrier-Protein] Hydratase (EC 4.2.1.58), encoded by pdag:4362423_01393 or pdag:4362423_00869 or dov:DSCO28_21750.
- NAD + Butyryl-ACP ⇌ NADH + 2 H+ + But-2-enoyl-[acyl-carrier protein] in the cytosol. 2enoyl-acp reductase (c4:0) (EC 1.3.1.9, 2.3.1.86), encoded by pdag:4362423_01168.
- NADPH + 2 H+ + But-2-enoyl-[acyl-carrier protein] ⇌ NADP + Butyryl-ACP in the cytosol. Enoyl-[Acyl-Carrier-Protein] Reductase (Nadph) (N-C4:0) (EC 1.3.1.10), encoded by pdag:4362423_01168.
- D-3-Hydroxydodecanoyl-[acp] ⇌ (2E)-Dodecenoyl-[acp] + H2O in the cytosol. Fatty-Acid Synthase (EC 2.3.1.85, 2.3.1.86, 4.2.1.58), encoded by pdag:4362423_01393 or pdag:4362423_00869 or dov:DSCO28_21750.
- NAD + Dodecanoyl-ACP ⇌ NADH + 2 H+ + (2E)-Dodecenoyl-[acp] in the cytosol. Trans Dodec-2-Enoyl-[Acp] Reductase (EC 1.3.1.9, 2.3.1.86), encoded by pdag:4362423_01168.
- NADPH + 2 H+ + (2E)-Dodecenoyl-[acp] ⇌ NADP + Dodecanoyl-ACP in the cytosol. Enoyl-[Acyl-Carrier-Protein] Reductase (Nadph) (N-C12:0) (EC 1.3.1.10, 1.3.1.39, 2.3.1.85), encoded by pdag:4362423_01168.
- HMA ⇌ (2E)-Tetradecenoyl-[acp] + H2O in the cytosol. Fatty-Acid Synthase (EC 2.3.1.85, 2.3.1.86, 4.2.1.59), encoded by pdag:4362423_01393 or pdag:4362423_00869 or dov:DSCO28_21750.
- NAD + Myristoyl-ACP ⇌ NADH + 2 H+ + (2E)-Tetradecenoyl-[acp] in the cytosol. C-acyltransferase(decarboxylating, oxoacyl- and enoyl-reducing) (EC 1.3.1.9, 2.3.1.86), encoded by pdag:4362423_01168.
- NADP + Myristoyl-ACP ⇌ NADPH + 2 H+ + (2E)-Tetradecenoyl-[acp] in the cytosol. C-acyltransferase(decarboxylating, oxoacyl- and enoyl-reducing and (EC 1.3.1.10, 2.3.1.85), encoded by pdag:4362423_01168.
- R-3-hydroxypalmitoyl-acyl-carrierprotein- + 2 H+ ⇌ (2E)-Hexadecenoyl-[acp] + H2O in the cytosol. Fatty-Acid Synthase (EC 2.3.1.85, 2.3.1.86, 4.2.1.61), encoded by pdag:4362423_01393 or pdag:4362423_00869 or dov:DSCO28_21750.
- NADPH + H+ + (2E)-Hexadecenoyl-[acp] ⇌ NADP + hexadecanoyl-acp in the cytosol. Hexadecanoyl-[Acyl-Carrier Protein:Malonyl-Coa (EC 1.3.1.10, 2.3.1.85), encoded by pdag:4362423_01168.
- NAD + hexadecanoyl-acp ⇌ NADH + H+ + (2E)-Hexadecenoyl-[acp] in the cytosol. 2enoyl-acp reductase (c16:0) (EC 1.3.1.9, 2.3.1.86), encoded by pdag:4362423_01168.
- H2CO3 + ATP + Acetyl-CoA → Malonyl-CoA + ADP + Phosphate + H+ in the cytosol. ACCOACr (EC 6.4.1.2), encoded by pdag:4362423_01237 or pdag:4362423_00889 or pdag:4362423_01236 or pdag:4362423_00773.